Terpenoid backbone biosynthesis in Anaerococcus octavius
Subsystem of 54007.0 (lanl/friendlyNets), a genome-scale metabolic model of Anaerococcus octavius. It holds 12 reactions and 7 genes.
The model file names no subsystems; reactions are grouped by the subsystem or pathway that their identifiers have in BiGG, VMH, KEGG or MetaCyc, so a group may be only a fragment of its pathway.

reaction | equation | compartment | EC | gene rule | PMID
1-hydroxy-2-methyl-2-(E)-butenyl 4-diphosphate reductase (dmpp) | 1-Hydroxy-2-methyl-2-butenyl 4-diphosphate + NADH + H+ => H2O + NAD + DMAPP | cytosol | 1.17.1.2 | WP_101539930.1 | -
Isopentenyl-diphosphate delta3-delta2-isomerase | Isopentenyldiphosphate <=> DMAPP | cytosol | 5.3.3.2 | WP_101539495.1 | -
Dimethylallyl-diphosphate:isopentenyl-diphosphate | Isopentenyldiphosphate + DMAPP => PPi + H+ + Geranyldiphosphate | cytosol | 2.5.1.1 | - | -
Geranyl-diphosphate:isopentenyl-diphosphate geranyltrans-transferase | Geranyldiphosphate + Isopentenyldiphosphate => PPi + H+ + Farnesyldiphosphate | cytosol | 2.5.1.10 | WP_101539920.1 | -
(2E,6E)-farnesyl-diphosphate:isopentenyl-diphosphate farnesyltranstransferase (adding 4 isopentenyl units) | 4 Isopentenyldiphosphate + Farnesyldiphosphate => 4 PPi + 4 H+ + all-trans-Heptaprenyl diphosphate | cytosol | 2.5.1.30 | WP_101540612.1 | -
CTP: 2-C-Methyl-D-erythritol 4-phosphate cytidylyltransferase | 2-C-methyl-D-erythritol4-phosphate + CTP => PPi + 4--cytidine5-diphospho-2-C-methyl-D-erythritol | cytosol | 2.7.7.60 | WP_101540736.1 | -
ATP:4-(Cytidine 5'-diphospho)-2-C-methyl-D-erythritol 2-phosphotransferase | 4--cytidine5-diphospho-2-C-methyl-D-erythritol + ATP => ADP + H+ + 2-phospho-4--cytidine5-diphospho-2-C-methyl-D-erythritol | cytosol | 2.7.1.148 | WP_101540924.1 | -
2-Phospho-4-(cytidine 5'-diphospho)-2-C-methyl-D-erythritol CMP-lyase (cyclizing) | 2-phospho-4--cytidine5-diphospho-2-C-methyl-D-erythritol <=> 2-C-methyl-D-erythritol2-4-cyclodiphosphate + CMP | cytosol | 4.6.1.12 | WP_101540737.1 | -
isopentenyl-diphosphate:NAD(P)+ oxidoreductase | NADPH + H+ + 1-Hydroxy-2-methyl-2-butenyl 4-diphosphate => H2O + NADP + Isopentenyldiphosphate | cytosol | 1.17.1.2 | WP_101539930.1 | -
(2E,6E)-farnesyl-diphosphate:isopentenyl-diphosphate cistransferase (adding 8 isopentenyl units) | 7 Isopentenyldiphosphate + trans,trans,cis-Geranylgeranyl diphosphate => 7 PPi + 7 H+ + Bactoprenyl diphosphate | cytosol | 2.5.1.31 | - | -
(R)-Mevalonate:NADP+ oxidoreductase (CoA acylating) | 2 NADPH + 2 H+ + HMG-CoA => Mevalonic acid + 2 NADP + CoA | cytosol | 1.1.1.34 | - | -
isopentenyl phosphate kinase | ATP + H+ + Isopentenyl phosphate => ADP + Isopentenyldiphosphate | cytosol | 2.7.4.-, 2.7.4.26 | - | -

Genes: WP_101539495.1, WP_101540737.1, WP_101540924.1, WP_101539930.1, WP_101540736.1, WP_101539920.1, WP_101540612.1